test (samseaver/omic_amn_mm): Starch and sucrose metabolism
Organism: Arabidopsis thaliana
5 reactions and 10 genes.
The model file names no subsystems; reactions are grouped by the subsystem or pathway that their identifiers have in BiGG, VMH, KEGG or MetaCyc, so a group may be only a fragment of its pathway.

1. UDP-D-glucuronate carboxy-lyase (rxn01007_d0), EC 4.1.1.35
   H+ + UDPglucuronate => CO2 + UDP-xylose  (stroma)
   Genes: AXS1 [AT2G27860] or UXS6 [AT2G28760] or AUD1 [AT3G62830] or AXS2 [AT1G08200] or UXS4 [AT2G47650] or UXS1 [AT3G53520] or UXS3 [AT5G59290] or UXS5 [AT3G46440]

2. R06088 (rxn15069_d0_f), EC 3.2.1.20, 3.2.1.26, 3.2.1.48
   H2O + Sucrose => ALPHA-D-GLUCOSE + FRUCTOSE  (stroma)
   Genes: INV-E [AT5G22510]

3. R06088 (rxn15069_d0_r), EC 3.2.1.20, 3.2.1.26, 3.2.1.48
   ALPHA-D-GLUCOSE + FRUCTOSE => H2O + Sucrose  (stroma)

4. ATP:D-fructose 6-phosphotransferase (rxn15435_d0_f), EC 2.7.1.1, 2.7.1.4
   ATP + FRUCTOSE => ADP + H+ + 6-O-phosphonato-beta-D-fructofuranose  (stroma)
   Genes: AT1G66430

5. ATP:D-fructose 6-phosphotransferase (rxn15435_d0_r), EC 2.7.1.1, 2.7.1.4
   ADP + H+ + 6-O-phosphonato-beta-D-fructofuranose => ATP + FRUCTOSE  (stroma)

Genes: AXS1, UXS6, AUD1, AXS2, UXS4, UXS1, UXS3, UXS5, INV-E, AT1G66430